The Consensus Genome-Scale Metabolic Model of Yeast (hongzhonglu/digital_cell_course): Glutathione metabolism
Organism: Saccharomyces cerevisiae S288C
13 reactions and 19 genes.

1. glutathione peroxidase, mitochondria
   2 glutathione + hydrogen peroxide → glutathione disulfide + 2 H2O  (mitochondrion)
   Genes: GRX5
   Evidence: PMID 12138088
   Note: rxnDirection curated (PR #227)

2. hydrogen peroxide reductase (thioredoxin), EC 1.11.1.15
   H+ + hydrogen peroxide + TRX1 → 2 H2O + TRX1 disulphide  (peroxisome)
   Genes: (TRX2 and AHP1) or (TRX1 and AHP1)
   Evidence: PMID 14640681
   Note: MetaNetX ID curated (PR #220) | model.S(608,437) curated (PR #222)

3. thioredoxin, EC 1.11.1.15
   H+ + hydrogen peroxide + TRX1 → 2 H2O + TRX1 disulphide  (nucleus)
   Genes: (TRX2 and DOT5) or (DOT5 and TRX1)
   Evidence: PMID 12730197
   Note: MetaNetX ID curated (PR #220) | model.S(607,795) curated (PR #222)

4. thioredoxin reductase (NADPH), EC 1.8.1.9
   NADPH + TRX1 disulphide → NADP(+) + TRX1  (cytoplasm)
   Genes: (TRR1 and TRX2) or (TRR1 and TRX1) or TRR1
   Note: alternative MetaNetX ID MNXR137353 (PR #220) | model.S(601,796) curated (PR #222)

5. Glutathione S-transferase 1 (EC 2.5.1.18) (GST-I)
   RX + glutathione ⇌ HX + R-S-glutathione  (endoplasmic reticulum)
   Genes: GTT1
   Note: added after new annotation (PR #142) | MetaNetX ID curated (PR #220)

6. Cys-Gly metallodipeptidase DUG1 (EC 3.4.13.-) (Deficient in utilization of glutathione protein 1) (GSH degradosomal complex subunit DUG1)
   H2O + R-S-Cysteinylglycine ⇌ L-glycine + S-Substituted L-cysteine  (cytoplasm)
   Genes: DUG1
   Note: added after new annotation (PR #142)

7. glutathione synthetase, EC 6.3.2.3
   ATP + L-gamma-glutamyl-L-cysteine + L-glycine → ADP + glutathione + H+ + phosphate  (cytoplasm)
   Genes: GSH2

8. glutathione peridoxase, EC 1.11.1.15, 1.11.1.9
   2 glutathione + hydrogen peroxide → glutathione disulfide + 2 H2O  (cytoplasm)
   Genes: URE2 or GPX2 or GRX1 or GRX2 or HYR1 or GPX1
   Note: rxnDirection curated (PR #227)

9. L-cysteinylglycine dipeptidase, EC 3.4.13.-
   H2O + L-cysteinylglycine ⇌ L-cysteine + L-glycine  (cytoplasm)
   Genes: DUG1
   Note: added after new annotation (PR #142)

10. gamma-glutamylcysteine synthetase, EC 6.3.2.2
   ATP + L-cysteine + L-glutamate → ADP + H+ + L-gamma-glutamyl-L-cysteine + phosphate  (cytoplasm)
   Genes: GSH1

11. Deaminated glutathione amidase (dGSH amidase) (EC 3.5.1.-) (Nitrilase homolog 1)
   H2O + N-(4-oxoglutarate)-L-cysteinylglycine ⇌ 2-oxoglutarate + L-cysteinylglycine  (cytoplasm)
   Genes: NIT2
   Note: added after new annotation (PR #142)

12. Deaminated glutathione amidase (dGSH amidase) (EC 3.5.1.-) (Nitrilase homolog 1)
   H2O + N-(4-oxoglutarate)-L-cysteinylglycine ⇌ 2-oxoglutarate + L-cysteinylglycine  (mitochondrion)
   Genes: NIT2
   Note: added after new annotation (PR #142)

13. S-adenosylmethioninamine:cadaverine 3-aminopropyltransferase, EC 2.5.1.16
   S-adenosylmethioninamine + cadaverine → 5'-S-methyl-5'-thioadenosine + H+ + aminopropylcadaverine  (cytoplasm)
   Genes: SPE3 or SPE4
   Note: New rxns from databases curation (PR #304)

Genes: GSH1, URE2, GPX2, GRX1, GRX2, HYR1, GPX1, GRX5, GSH2, TRX2, AHP1, TRX1, DOT5, TRR1, GTT1, DUG1, NIT2, SPE3, SPE4